One subsystem of 1386968.3 (emmamglass/PATHGENN), a genome-scale metabolic model of Francisella tularensis subsp. novicida PA10-7858: 4 reactions and 5 genes.
The model file names no subsystems; reactions are grouped by the subsystem or pathway that their identifiers have in BiGG, VMH, KEGG or MetaCyc, so a group may be only a fragment of its pathway.
The model names genes by KEGG entries, such as nba:CUN60_02350. These are probably homologs, not this organism's own genes.

1. 5-Carboxymethyl-2-Hydroxymuconate Delta2,Delta4-2-Oxo,Delta3-Isomerase, EC 5.3.3.10
   5-Carboxymethyl-2-hydroxymuconate <=> 5-Carboxy-2-oxohept-3-enedioate  (cytosol)
   Genes: nba:CUN60_02350

2. 3,4-Dihydroxyphenylglycolaldehyde Reductase, EC 1.1.1.1
   3,4-Dihydroxymandelaldehyde + NADH + H+ <=> 3,4-Dihydroxyphenylethyleneglycol + NAD  (cytosol)
   Genes: efa:EF0111 or fcf:FNFX1_0402

3. Gentisate:oxygen 1,2-oxidoreductase (decyclizing), EC 1.13.11.4
   Gentisate + O2 => Maleylpyruvate + H+  (cytosol)
   Genes: rrz:CS378_23975

4. 3-Fumarylpyruvate Fumarylhydrolase, EC 3.7.1.-, 3.7.1.20, 3.7.1.5
   3-Fumarylpyruvate + H2O => Pyruvate + H+ + Fumarate  (cytosol)
   Genes: aswu:HUW51_13045

Subsystem: Tyrosine metabolism